One subsystem of SRR9220105.asm1 (Gibbons-Lab/2021_microbiome_course_data), a genome-scale metabolic model of an organism or community that the file does not name: 11 reactions and 4 genes.
The model file names no subsystems; reactions are grouped by the subsystem or pathway that their identifiers have in BiGG, VMH, KEGG or MetaCyc, so a group may be only a fragment of its pathway.

- H+ + 2 NADPH + 2 4 6 Trinitrotoluene => 4 Hydroxylamino 2 6 dinitrotoluene + H2O + 2 NADP+ in the cytosol. TNT nitroreductase 4 Hydroxylamino 2 6 dinitrotoluene, encoded by k141_301_57.
- 4 Hydroxylamino 2 6 dinitrotoluene + 2 4 6 trinitrotoluene Meisenheimer dihydride complex => N N bis 3 5 dinitrotolyl amine + H2O + Nitrite in the cytosol. 2 4 6 dinitrotoluene meisenheimer dihydrideTNT derived hydroxylamines condensation, spontaneous (no gene).
- N N bis 3 5 dinitrotolyl amine [cytosol] + H+ [periplasm] => N N bis 3 5 dinitrotolyl amine [extracellular space] + H+ [cytosol]. N N bis 3 5 dinitrotolyl  amine extrusion pump, encoded by k141_420_377 and k141_56_6.
- H+ + 2 NADH + 2 4 6 Trinitrotoluene => 4 Hydroxylamino 2 6 dinitrotoluene + H2O + 2 NAD+ in the cytosol. TNT nitroreductase 4 Hydroxylamino 2 6 dinitrotoluene, encoded by k141_301_57 or k141_81_26.
- H+ + 2 NADPH + 2 4 6 Trinitrotoluene => 2 Hydroxylamino 4 6 dinitrotoluene + H2O + 2 NADP+ in the cytosol. TNT nitroreductase 2 Hydroxylamino 4 6 dinitrotoluene, encoded by k141_301_57.
- 2 Hydroxylamino 4 6 dinitrotoluene + 2 4 6 trinitrotoluene Meisenheimer dihydride complex => N 2 methyl 3 5 dinitrophenyl 4 methyl 3 5 dinitroaniline + H2O + Nitrite in the cytosol. 2 4 6 dinitrotoluene meisenheimer dihydrideTNT derived hydroxylamines condensation, spontaneous (no gene).
- N 2 methyl 3 5 dinitrophenyl 4 methyl 3 5 dinitroaniline [cytosol] + H+ [periplasm] => N 2 methyl 3 5 dinitrophenyl 4 methyl 3 5 dinitroaniline [extracellular space] + H+ [cytosol]. N  2 methyl 3 5 dinitrophenyl  4 methyl 3 5 dinitroaniline extrusion pump, encoded by k141_420_377 and k141_56_6.
- H+ + 2 NADH + 2 4 6 Trinitrotoluene => 2 Hydroxylamino 4 6 dinitrotoluene + H2O + 2 NAD+ in the cytosol. TNT nitroreductase 2 Hydroxylamino 4 6 dinitrotoluene, encoded by k141_301_57.
- H+ + NADPH + 2 2 4 6 Trinitrotoluene => NADP+ + 2 2 4 6 Trinitrotoluene Meisenheimer monohydride complex in the cytosol. TNT nitroreductase Meisenheimer monohydride complex forming, encoded by k141_301_57.
- H+ + NADPH + 2 2 4 6 Trinitrotoluene Meisenheimer monohydride complex => NADP+ + 2 2 4 6 trinitrotoluene Meisenheimer dihydride complex in the cytosol. TNT nitroreductase Meisenheimer dihydride complex forming, encoded by k141_301_57.
- H+ [periplasm] + 2 4 6 Trinitrotoluene [cytosol] => H+ [cytosol] + 2 4 6 Trinitrotoluene [extracellular space]. 2 4 6 trinitrotoluene extrusion pump, encoded by k141_420_377 and k141_56_6.

Genes: k141_420_377, k141_56_6, k141_301_57, k141_81_26

Subsystem: Xenobiotic tolerance